Pathway: Glycolysis / Gluconeogenesis - Shewanella sp. LZH-2
KEGG pathway shel00010
Organism: Shewanella sp. LZH-2 (Prokaryotes > Bacteria > other Gammaproteobacteria > Shewanella)
Derived from the reference map by orthology, which does not show that the pathway is active here.
Only part of this genome's gene assignments is listed here.
Class: Metabolism > Carbohydrate metabolism

Pyruvate oxidation, pyruvate => acetyl-CoA (module M00307, complete in this genome):
1. Pyruvate + Thiamin diphosphate => 2-(alpha-Hydroxyethyl)thiamine diphosphate. Pyruvate + Thiamin diphosphate <=> 2-(alpha-Hydroxyethyl)thiamine diphosphate + CO2 (R00014, EC 1.2.4.1). Catalysed by pyruvate dehydrogenase E1 component: aceE (JM642_18495).
2. 2-(alpha-Hydroxyethyl)thiamine diphosphate + Enzyme N6-(lipoyl)lysine <=> [Dihydrolipoyllysine-residue acetyltransferase] S-acetyldihydrolipoyllysine + Thiamin diphosphate (R03270, EC 1.2.4.1). Catalysed by pyruvate dehydrogenase E1 component: aceE.
3. [Dihydrolipoyllysine-residue acetyltransferase] S-acetyldihydrolipoyllysine <=> Acetyl-CoA + Enzyme N6-(dihydrolipoyl)lysine. Acetyl-CoA + Enzyme N6-(dihydrolipoyl)lysine <=> CoA + [Dihydrolipoyllysine-residue acetyltransferase] S-acetyldihydrolipoyllysine (R02569, EC 2.3.1.12). Catalysed by pyruvate dehydrogenase E2 component (dihydrolipoyllysine-residue acetyltransferase): aceF (JM642_18490).
  Alternative to steps 1-3: Pyruvate => Acetyl-CoA. Pyruvate + CoA + NAD+ <=> Acetyl-CoA + CO2 + NADH + H+ (R00209, EC 1.2.1.104). Catalysed by pyruvate dehydrogenase E1 component: aceE; dihydrolipoyl dehydrogenase: lpdA (JM642_18485); pyruvate dehydrogenase E2 component (dihydrolipoyllysine-residue acetyltransferase): aceF.
4. Enzyme N6-(dihydrolipoyl)lysine <=> Enzyme N6-(lipoyl)lysine. Enzyme N6-(dihydrolipoyl)lysine + NAD+ <=> Enzyme N6-(lipoyl)lysine + NADH + H+ (R07618, EC 1.8.1.4). Catalysed by dihydrolipoyl dehydrogenase: lpdA.

Further reactions:
  alpha-D-Glucose 6-phosphate <=> D-Fructose 6-phosphate (R13199, EC 5.3.1.9). Catalysed by glucose-6-phosphate isomerase: pgi (JM642_05255).
  2-Phospho-D-glycerate <=> Phosphoenolpyruvate. 2-Phospho-D-glycerate <=> Phosphoenolpyruvate + H2O (R00658, EC 4.2.1.11). Catalysed by enolase 1/2/3: eno (JM642_05665).
  Phosphoenolpyruvate => Pyruvate. ATP + Pyruvate <=> ADP + Phosphoenolpyruvate (R00200, EC 2.7.1.40). Catalysed by pyruvate kinase: pyk (JM642_10790).
  alpha-D-Glucose 6-phosphate <=> beta-D-Glucose 6-phosphate (R02739, EC 5.3.1.9). Catalysed by glucose-6-phosphate isomerase: pgi.
  alpha-D-Glucose 6-phosphate <=> beta-D-Fructose 6-phosphate (R02740, EC 5.3.1.9). Catalysed by glucose-6-phosphate isomerase: pgi.
  Pyruvate <=> Phosphoenolpyruvate. ATP + Pyruvate + H2O <=> AMP + Phosphoenolpyruvate + Orthophosphate (R00199, EC 2.7.9.2). Catalysed by pyruvate, water dikinase: ppsA (JM642_08715).
  Acetate => Acetyl-CoA. ATP + Acetate + CoA <=> AMP + Diphosphate + Acetyl-CoA (R00235, EC 6.2.1.1). Catalysed by acetyl-CoA synthetase: acs (JM642_08525).
  Ethanol <=> Acetaldehyde. Ethanol + NAD+ <=> Acetaldehyde + NADH + H+ (R00754, EC 1.1.1.1). Catalysed by acetaldehyde dehydrogenase / alcohol dehydrogenase: adhE (JM642_11500).
  D-Glucose => alpha-D-Glucose 6-phosphate. Protein N(pi)-phospho-L-histidine + D-Glucose <=> Protein histidine + alpha-D-Glucose 6-phosphate (R02738, EC 2.7.1.199). Catalysed by sugar PTS system EIIA component: crr (JM642_09175); glucose PTS system EIICB or EIICBA component: JM642_13420.
  Salicin => Salicin 6-phosphate. Protein N(pi)-phospho-L-histidine + Salicin <=> Protein histidine + Salicin 6-phosphate (R04394, EC 2.7.1.-). Catalysed by sugar PTS system EIIA component: crr.
  Arbutin => Arbutin 6-phosphate. Protein N(pi)-phospho-L-histidine + Arbutin <=> Protein histidine + Arbutin 6-phosphate (R05132, EC 2.7.1.-). Catalysed by sugar PTS system EIIA component: crr.

Modules complete in this genome:
  Glycolysis, core module involving three-carbon compounds (M00002)
  Gluconeogenesis, oxaloacetate => fructose-6P (M00003)
  Pyruvate oxidation, pyruvate => acetyl-CoA (M00307)
